AGORA2 Streptococcus pneumoniae 6901 05: Pentose phosphate pathway
Organism: Streptococcus pneumoniae 6901 05
18 reactions and 16 genes.

1. 2-dehydro-3-deoxy-D-gluconate-6-phosphate, EC 4.1.2.14
   2-Dehydro-3-deoxy-D-gluconate 6-phosphate <=> Glyceraldehyde 3-phosphate + Pyruvate  (cytosol)
   Genes: 760863.3.297_1.peg
   MetaNetX MNXR55318

2. 2-Deoxy-D-ribose-5-phosphate acetaldehyde-lyase, EC 4.1.2.4
   2-deoxy-D-ribose 5-phosphate(2-) <=> Acetaldehyde + Glyceraldehyde 3-phosphate  (cytosol)
   Genes: SPAR122_RS07040
   MetaNetX MNXR50871

3. Transketolase, EC 2.2.1.1
   alpha-D-Ribose 5-phosphate + D-xylulose 5-phosphate(2-) <=> Glyceraldehyde 3-phosphate + Sedoheptulose 7-phosphate  (cytosol)
   Genes: 760863.3.1943_42.peg or 760863.3.2044_43.peg or 760863.3.2045_44.peg
   MetaNetX MNXR104868

4. Transketolase, EC 2.2.1.1
   D-Erythrose 4-phosphate + D-xylulose 5-phosphate(2-) <=> D-Fructose 6-phosphate + Glyceraldehyde 3-phosphate  (cytosol)
   Genes: 760863.3.1943_42.peg or 760863.3.2044_43.peg or 760863.3.2045_44.peg
   KEGG R01830; MetaNetX MNXR104869

5. ATPSedoheptulose 7-phosphate 1-phosphotransferase, EC 2.7.1.11
   ATP + Sedoheptulose 7-phosphate => ADP + H+ + Sedoheptulose 1,7-bisphosphate  (cytosol)
   Genes: SPAR122_RS07300
   MetaNetX MNXR4174

6. Sedoheptulose 1,7-bisphosphate D-glyceraldehyde-3-phosphate-lyase, EC 4.1.2.13
   Sedoheptulose 1,7-bisphosphate <=> Dihydroxyacetone phosphate + D-Erythrose 4-phosphate  (cytosol)
   Genes: SPAR122_RS05955
   MetaNetX MNXR2186

7. beta-D-Glucose-6-phosphateNADP+ 1-oxoreductase, EC 1.1.1.49
   beta-D-glucose 6-phosphate + NADP+ <=> 6-phospho-D-glucono-1,5-lactone + H+ + NADPH  (cytosol)
   Genes: 760863.3.1171_46.peg
   MetaNetX MNXR2456

8. 6-Phosphogluconolactonase, EC 3.1.1.31
   6-phospho-D-glucono-1,5-lactone + H2O => 6-Phospho-D-gluconate + H+  (cytosol)
   Genes: 760863.3.1412_32.peg
   Rhea 12559; KEGG R02035; MetaNetX MNXR102539

9. Phosphogluconate Dehydrogenase, EC 1.1.1.351, 1.1.1.44
   6-Phospho-D-gluconate + NADP+ => CO2 + NADPH + D-ribulose 5-phosphate(2-)  (cytosol)
   Genes: 760863.3.352_18.peg
   Rhea 10119; KEGG R01528; MetaNetX MNXR100389

10. Ribulose 5-Phosphate 3-Epimerase, EC 5.1.3.1
   D-ribulose 5-phosphate(2-) <=> D-xylulose 5-phosphate(2-)  (cytosol)
   Genes: SPAR122_RS12340
   KEGG R01529; MetaNetX MNXR104083

11. Ribose-5-Phosphate Isomerase, EC 5.3.1.6
   alpha-D-Ribose 5-phosphate <=> D-ribulose 5-phosphate(2-)  (cytosol)
   Genes: SPAR122_RS06970
   MetaNetX MNXR104084

12. glucose 6-phosphate dehydrogenase
   D-Glucose 6-phosphate + NADP+ => 6-phospho-D-glucono-1,5-lactone + H+ + NADPH  (cytosol)
   Genes: 760863.3.1171_46.peg

13. Phosphopentomutase, EC 5.4.2.-, 5.4.2.2, 5.4.2.7
   alpha-D-Ribose 1-phosphate <=> alpha-D-Ribose 5-phosphate  (cytosol)
   Genes: SPAR122_RS06975
   MetaNetX MNXR103115

14. Phosphoribosylpyrophosphate Synthetase, EC 2.7.6.1
   ATP + alpha-D-Ribose 5-phosphate <=> AMP + H+ + 5-Phospho-alpha-D-ribose 1-diphosphate  (cytosol)
   Genes: SPAR122_RS08265 or SPAR122_RS03465
   MetaNetX MNXR103215

15. L-ribulokinase (L-ribulose), EC 2.7.1.16
   ATP + L-Ribulose => ADP + H+ + L-Ribulose 5-phosphate  (cytosol)
   MetaNetX MNXR5448

16. Xylitol Dehydrogenase (D-Xyulose-Forming), EC 1.1.1.9
   NAD+ + xylitol <=> H+ + NADH + D-xylulose  (cytosol)
   Genes: SPAR122_RS08965
   MetaNetX MNXR84426

17. Xylulokinase, EC 2.7.1.17
   ATP + D-xylulose => ADP + H+ + D-xylulose 5-phosphate(2-)  (cytosol)
   KEGG R01639; MetaNetX MNXR105255

18. 2-Deoxy-D-Ribose 1-Phosphate 1, 5-Phosphomutase Ec:5.4.2.7
   2-Deoxy-D-ribose 1-phosphate <=> 2-deoxy-D-ribose 5-phosphate(2-)  (cytosol)
   Genes: SPAR122_RS06975
   MetaNetX MNXR4396